De Novo Triacylglycerol Biosynthesis TG(10:0/16:0/i-20:0) (SMP0101338, PW102378)

Organism: Mus musculus
Category: Metabolic

Summary:
A triglyceride (TG, triacylglycerol, TAG, or triacylglyceride) is an ester derived from glycerol and three fatty acids. Triglycerides are the main constituents of body fat in humans and other animals, as well as vegetable fat. They are also present in the blood to enable the bidirectional transference of adipose fat and blood glucose from the liver, and are a major component of human skin oils (Wikipedia). De novo biosynthesis of triglycerides is also known as the phosphatidic acid pathway, and it is mainly associated with the liver and adipose tissue. All membrane-localized enzymes are coloured dark green in the image. First, dihydroxyacetone phosphate (or glycerone phosphate) from glycolysis is used by the cytosolic enzyme glycerol-3-phosphate dehydrogenase [NAD(+)] to synthesize sn-glycerol 3-phosphate. Second, the mitochondrial outer membrane enzyme glycerol-3-phosphate acyltransferase esterifies an acyl-group to the sn-1 position of sn-glycerol 3-phosphate to form 1-acyl-sn-glycerol 3-phosphate (lysophosphatidic acid or LPA). The next three steps are localized to the endoplasmic reticulum membrane. The enzyme 1-acyl-sn-glycerol-3-phosphate acyltransferase converts LPA into phosphatidic acid (1,2-diacyl-sn-glycerol 3-phosphate) by esterifying an acyl-group to the sn-2 position of the glycerol backbone. Next, magnesium-dependent phosphatidate phosphatase catalyzes the conversion of phosphatidic acid into diacylglycerol. Last, the enzyme diacylglycerol O-acyltransferase synthesizes triacylglycerol from diacylglycerol and a fatty acyl-CoA.

Reactions:
1. NADH + Dihydroxyacetone phosphate + Hydrogen Ion => NAD + Glycerol 3-phosphate; catalyst: Glycerol-3-phosphate dehydrogenase [NAD(+)], cytoplasmic (Gpd1)
2. Decanoyl-CoA + Glycerol 3-phosphate => Coenzyme A + LPA(10:0/0:0); catalyst: Glycerol-3-phosphate acyltransferase 1, mitochondrial (Gpam)
3. Transport: LPA(10:0/0:0) [Mitochondrial Outer Membrane] => LPA(10:0/0:0) [Endoplasmic Reticulum Membrane]
4. Palmityl-CoA + LPA(10:0/0:0) => Coenzyme A + PA(10:0/16:0); catalyst: 1-acyl-sn-glycerol-3-phosphate acyltransferase beta (Agpat2)
5. Water + PA(10:0/16:0) => DG(10:0/16:0/0:0) + Phosphate; catalyst: Phosphatidate phosphatase LPIN1 (Lpin1)
6. DG(10:0/16:0/0:0) + Isoeicosanoyl-CoA => Coenzyme A + TG(10:0/16:0/i-20:0); catalyst: Diacylglycerol O-acyltransferase 1 (Dgat1)

Linked pathways:
Glycolysis via Dihydroxyacetone phosphate

Proteins:
Diacylglycerol O-acyltransferase 1 (Dgat1, Q9Z2A7); Glycerol-3-phosphate acyltransferase 1, mitochondrial (Gpam, Q61586); Phosphatidate phosphatase LPIN1 (Lpin1, Q91ZP3); 1-acyl-sn-glycerol-3-phosphate acyltransferase beta (Agpat2, Q8K3K7); Glycerol-3-phosphate dehydrogenase [NAD(+)], cytoplasmic (Gpd1, P13707)

Metabolites:
Coenzyme A; DG(10:0/16:0/0:0); Decanoyl-CoA; Dihydroxyacetone phosphate; Glycerol 3-phosphate; Hydrogen Ion; Isoeicosanoyl-CoA; LPA(10:0/0:0); NAD; NADH; PA(10:0/16:0); Palmityl-CoA; Phosphate; TG(10:0/16:0/i-20:0); Water